# Biosynthesis of amino acids - Dictyostelium discoideum (cellular slime mold)
KEGG pathway ddi01230
Organism: Dictyostelium discoideum (cellular slime mold) (Eukaryotes > Protists > Amoebozoa > Dictyostelia)
The steps and any description are KEGG's general ones. This genome's genes are matched to them by orthology.
Class: Pathway map

This map presents a modular architecture of the biosynthesis pathways of twenty amino acids, which may be viewed as consisting of the core part and its extensions. The core part is the KEGG module for conversion of three-carbon compounds from glyceraldehyde-3P to pyruvate, together with the pathways around serine and glycine. This KEGG module is the most conserved one in the KEGG MODULE database and is found in almost all the completely sequenced genomes. The extensions are the pathways containing the reaction modules RM001, RM033, RM032, and RM002 for biosynthesis of branched-chain amino acids (left) and basic amino acids (bottom), and the pathways for biosynthesis of histidine and aromatic amino acids (top right). It is interesting to note that the so-called essential amino acids that cannot be synthesized in human and other organisms generally appear in these extensions. Furthermore, the bottom extension of basic amino acids appears to be most divergent containing multiple pathways for lysine biosynthesis and multiple gene sets for arginine biosynthesis.

Ornithine biosynthesis, glutamate => ornithine (module M00028, complete in this genome):
1) L-Glutamate => N-Acetyl-L-glutamate. Acetyl-CoA + L-Glutamate <=> CoA + N-Acetyl-L-glutamate (R00259, EC 2.3.1.1). Catalysed by glutamate N-acetyltransferase / amino-acid N-acetyltransferase: argJ (DDB_G0291916).
2) N-Acetyl-L-glutamate => N-Acetyl-L-glutamate 5-phosphate. ATP + N-Acetyl-L-glutamate <=> ADP + N-Acetyl-L-glutamate 5-phosphate (R02649, EC 2.7.2.8). Catalysed by N-acetyl-gamma-glutamyl-phosphate reductase / acetylglutamate kinase: argC (DDB_G0286257).
3) N-Acetyl-L-glutamate 5-phosphate => N-Acetyl-L-glutamate 5-semialdehyde. N-Acetyl-L-glutamate 5-semialdehyde + Orthophosphate + NADP+ <=> N-Acetyl-L-glutamate 5-phosphate + NADPH + H+ (R03443, EC 1.2.1.38). Catalysed by N-acetyl-gamma-glutamyl-phosphate reductase / acetylglutamate kinase: argC.
4) N-Acetyl-L-glutamate 5-semialdehyde => N-Acetylornithine. N-Acetylornithine + 2-Oxoglutarate <=> N-Acetyl-L-glutamate 5-semialdehyde + L-Glutamate (R02283, EC 2.6.1.11). Catalysed by acetylornithine aminotransferase: argD (DDB_G0269526).
5) N-Acetylornithine => L-Ornithine. N-Acetylornithine + H2O <=> Acetate + L-Ornithine (R00669, EC 3.5.1.14, 3.5.1.16). Catalysed by acetylornithine deacetylase: argE (DDB_G0267380); aminoacylase: acy1 (DDB_G0270562). Alternatively: N-Acetylornithine + L-Glutamate <=> L-Ornithine + N-Acetyl-L-glutamate (R02282, EC 2.3.1.35). Catalysed by glutamate N-acetyltransferase / amino-acid N-acetyltransferase: argJ.

Glycolysis, core module involving three-carbon compounds (module M00002, complete in this genome):
1) Glycerone phosphate <=> D-Glyceraldehyde 3-phosphate. D-Glyceraldehyde 3-phosphate <=> Glycerone phosphate (R01015, EC 5.3.1.1). Catalysed by triosephosphate isomerase (TIM): tpiA (DDB_G0274471).
2) D-Glyceraldehyde 3-phosphate <=> 3-Phospho-D-glyceroyl phosphate. D-Glyceraldehyde 3-phosphate + Orthophosphate + NAD+ <=> 3-Phospho-D-glyceroyl phosphate + NADH + H+ (R01061, EC 1.2.1.12). Catalysed by glyceraldehyde 3-phosphate dehydrogenase (phosphorylating): gpdA (DDB_G0275153).
3) 3-Phospho-D-glyceroyl phosphate <=> 3-Phospho-D-glycerate. ATP + 3-Phospho-D-glycerate <=> ADP + 3-Phospho-D-glyceroyl phosphate (R01512, EC 2.7.2.3). Catalysed by phosphoglycerate kinase: pgkA (DDB_G0287595).
4) 3-Phospho-D-glycerate <=> 2-Phospho-D-glycerate. 2-Phospho-D-glycerate <=> 3-Phospho-D-glycerate (R01518, EC 5.4.2.11). Catalysed by 2,3-bisphosphoglycerate-dependent phosphoglycerate mutase: gpmA (DDB_G0285311).
5) 2-Phospho-D-glycerate <=> Phosphoenolpyruvate. 2-Phospho-D-glycerate <=> Phosphoenolpyruvate + H2O (R00658, EC 4.2.1.11). Catalysed by enolase 1/2/3: enoB (DDB_G0268214), enoA (DDB_G0283137).
6) Phosphoenolpyruvate => Pyruvate. ATP + Pyruvate <=> ADP + Phosphoenolpyruvate (R00200, EC 2.7.1.40). Catalysed by pyruvate kinase: pyk (DDB_G0283247).

Pentose phosphate pathway, non-oxidative phase, fructose-6P => ribose-5P (module M00007, complete in this genome):
1) D-Fructose 6-phosphate + D-Glyceraldehyde 3-phosphate <=> D-Erythrose 4-phosphate + D-Xylulose 5-phosphate (R01067, EC 2.2.1.1). Catalysed by transketolase: tkt-1 (DDB_G0272618), tkt-2 (DDB_G0274019).
2) D-Erythrose 4-phosphate + D-Fructose 6-phosphate <=> Sedoheptulose 7-phosphate + D-Glyceraldehyde 3-phosphate. Sedoheptulose 7-phosphate + D-Glyceraldehyde 3-phosphate <=> D-Erythrose 4-phosphate + D-Fructose 6-phosphate (R08575, EC 2.2.1.2). Catalysed by transaldolase: tal (DDB_G0280909).
3) Sedoheptulose 7-phosphate + D-Glyceraldehyde 3-phosphate <=> D-Ribose 5-phosphate + D-Xylulose 5-phosphate (R01641, EC 2.2.1.1). Catalysed by transketolase: tkt-1, tkt-2.
4) D-Xylulose 5-phosphate <=> D-Ribulose 5-phosphate. D-Ribulose 5-phosphate <=> D-Xylulose 5-phosphate (R01529, EC 5.1.3.1). Catalysed by ribulose-phosphate 3-epimerase: rpe (DDB_G0278275).
5) D-Ribulose 5-phosphate <=> D-Ribose 5-phosphate. D-Ribose 5-phosphate <=> D-Ribulose 5-phosphate (R01056, EC 5.3.1.6). Catalysed by ribose 5-phosphate isomerase A: rpiA (DDB_G0276711).

Citrate cycle, first carbon oxidation, oxaloacetate => 2-oxoglutarate (module M00010, complete in this genome):
1) Oxaloacetate + Acetyl-CoA => Citrate. Citrate + CoA <=> Acetyl-CoA + H2O + Oxaloacetate (R00351, EC 2.3.3.1, 2.3.3.5). Catalysed by citrate synthase: cshA (DDB_G0267426), DDB_G0275311, gltA (DDB_G0276965); 2-methylcitrate synthase: DDB_G0287281.
2) Citrate => Isocitrate. Citrate <=> cis-Aconitate + H2O (R01325, EC 4.2.1.3). Catalysed by aconitate hydratase: aco2 (DDB_G0278779), aco1 (DDB_G0279159). Then: Isocitrate <=> cis-Aconitate + H2O (R01900, EC 4.2.1.3). Catalysed by aconitate hydratase: aco2, aco1. Alternatively: Citrate <=> Isocitrate (R01324, EC 4.2.1.3). Catalysed by aconitate hydratase: aco2, aco1.
3) Isocitrate => 2-Oxoglutarate. Isocitrate + NADP+ <=> Oxalosuccinate + NADPH + H+ (R01899, EC 1.1.1.42). Catalysed by isocitrate dehydrogenase: idhC (DDB_G0272208), idhM (DDB_G0272210). Then: Oxalosuccinate <=> 2-Oxoglutarate + CO2 (R00268, EC 1.1.1.42). Catalysed by isocitrate dehydrogenase: idhC, idhM. Alternatively: Isocitrate + NADP+ <=> 2-Oxoglutarate + CO2 + NADPH + H+ (R00267, EC 1.1.1.42). Catalysed by isocitrate dehydrogenase: idhC, idhM. Alternatively: Isocitrate + NAD+ <=> 2-Oxoglutarate + CO2 + NADH + H+ (R00709, EC 1.1.1.41). Catalysed by isocitrate dehydrogenase (NAD+): idhA (DDB_G0271344), idhB (DDB_G0293872).

Serine biosynthesis, glycerate-3P => serine (module M00020, complete in this genome):
1) 3-Phospho-D-glycerate <=> 3-Phosphonooxypyruvate. 3-Phospho-D-glycerate + NAD+ <=> 3-Phosphonooxypyruvate + NADH + H+ (R01513, EC 1.1.1.95). Catalysed by D-3-phosphoglycerate dehydrogenase / 2-oxoglutarate reductase: serA (DDB_G0281071).
2) 3-Phosphonooxypyruvate <=> O-Phospho-L-serine. O-Phospho-L-serine + 2-Oxoglutarate <=> 3-Phosphonooxypyruvate + L-Glutamate (R04173, EC 2.6.1.52). Catalysed by phosphoserine aminotransferase: serC (DDB_G0269950).
3) O-Phospho-L-serine => L-Serine. O-Phospho-L-serine + H2O <=> L-Serine + Orthophosphate (R00582, EC 3.1.3.3). Catalysed by phosphoserine phosphatase: serB (DDB_G0291368).

Cysteine biosynthesis, homocysteine + serine => cysteine (module M00338, complete in this genome):
1) L-Serine + L-Homocysteine => L-Cystathionine. L-Serine + L-Homocysteine <=> L-Cystathionine + H2O (R01290, EC 4.2.1.22). Catalysed by cystathionine beta-synthase: cysB (DDB_G0267386).
2) L-Cystathionine => L-Cysteine. L-Cystathionine + H2O <=> L-Cysteine + Ammonia + 2-Oxobutanoate (R01001, EC 4.4.1.1). Catalysed by cystathionine gamma-lyase: cysA (DDB_G0269122).

Further reactions:
- 3-Methyl-2-oxobutanoic acid <=> L-Valine. L-Valine + 2-Oxoglutarate <=> 3-Methyl-2-oxobutanoic acid + L-Glutamate (R01214, EC 2.6.1.42). Catalysed by branched-chain amino acid aminotransferase: bcaA (DDB_G0285509).
- (S)-3-Methyl-2-oxopentanoic acid <=> L-Isoleucine. L-Isoleucine + 2-Oxoglutarate <=> (S)-3-Methyl-2-oxopentanoic acid + L-Glutamate (R02199, EC 2.6.1.42). Catalysed by branched-chain amino acid aminotransferase: bcaA.
- LL-2,6-Diaminoheptanedioate <=> meso-2,6-Diaminoheptanedioate (R02735, EC 5.1.1.7). Catalysed by diaminopimelate epimerase: dafE (DDB_G0267388), DDB_G0270030, DDB_G0270032, DDB_G0289455.
- L-Homocysteine => L-Methionine. 5-Methyltetrahydrofolate + L-Homocysteine <=> Tetrahydrofolate + L-Methionine (R00946, EC 2.1.1.13). Catalysed by 5-methyltetrahydrofolate--homocysteine methyltransferase: mtr (DDB_G0284699).
- L-Homocysteine => L-Methionine. 5-Methyltetrahydropteroyltri-L-glutamate + L-Homocysteine <=> Tetrahydropteroyltri-L-glutamate + L-Methionine (R04405, EC 2.1.1.14). Catalysed by 5-methyltetrahydropteroyltriglutamate--homocysteine methyltransferase: DDB_G0279211.
- N-Acetyl-L-citrulline => L-Citrulline. N-Acetyl-L-citrulline + H2O <=> Acetate + L-Citrulline (R09107, EC 3.5.1.16). Catalysed by acetylornithine deacetylase: argE.
- L-Threonine => 2-Oxobutanoate. L-Threonine <=> 2-Oxobutanoate + Ammonia (R00996, EC 4.3.1.19). Catalysed by threonine dehydratase: DDB_G0277245; L-serine/L-threonine ammonia-lyase: sds (DDB_G0272787).
- L-Methionine => S-Adenosyl-L-methionine. Orthophosphate + Diphosphate + S-Adenosyl-L-methionine <=> ATP + L-Methionine + H2O (R00177, EC 2.5.1.6). Catalysed by S-adenosylmethionine synthetase: DDB_G0280135, metK (DDB_G0291179).
- D-Fructose 6-phosphate <=> D-Fructose 1,6-bisphosphate. ATP + D-Fructose 6-phosphate <=> ADP + D-Fructose 1,6-bisphosphate (R00756, EC 2.7.1.11). Catalysed by 6-phosphofructokinase 1: pfkA (DDB_G0274111).
- D-Fructose 1,6-bisphosphate <=> D-Glyceraldehyde 3-phosphate. D-Fructose 1,6-bisphosphate <=> Glycerone phosphate + D-Glyceraldehyde 3-phosphate (R01068, EC 4.1.2.13). Catalysed by fructose-bisphosphate aldolase, class I: fba (DDB_G0274375).
- (S)-1-Pyrroline-5-carboxylate => L-Proline. L-Proline + NADP+ <=> (S)-1-Pyrroline-5-carboxylate + NADPH + H+ (R01251, EC 1.5.1.2). Catalysed by pyrroline-5-carboxylate reductase: DDB_G0288671.
- Phenylpyruvate => L-Phenylalanine. L-Phenylalanine + 2-Oxoglutarate <=> Phenylpyruvate + L-Glutamate (R00694, EC 2.6.1.1). Catalysed by aspartate aminotransferase, cytoplasmic: aatB (DDB_G0282493); aspartate aminotransferase, mitochondrial: aatA (DDB_G0268664).
- 3-(4-Hydroxyphenyl)pyruvate => L-Tyrosine. L-Tyrosine + 2-Oxoglutarate <=> 3-(4-Hydroxyphenyl)pyruvate + L-Glutamate (R00734, EC 2.6.1.1). Catalysed by aspartate aminotransferase, cytoplasmic: aatB; aspartate aminotransferase, mitochondrial: aatA.
- O-Acetyl-L-serine + Hydrogen sulfide => L-Cysteine. O-Acetyl-L-serine + Hydrogen sulfide <=> L-Cysteine + Acetate (R00897, EC 2.5.1.47). Catalysed by cysteine synthase: cysK (DDB_G0292840).
- D-Ribose 5-phosphate => 5-Phospho-alpha-D-ribose 1-diphosphate. ATP + D-Ribose 5-phosphate <=> AMP + 5-Phospho-alpha-D-ribose 1-diphosphate (R01049, EC 2.7.6.1). Catalysed by ribose-phosphate pyrophosphokinase: prsB (DDB_G0272246), prsC (DDB_G0283627), prsA (DDB_G0284669).
- L-2-Aminoadipate 6-semialdehyde => N6-(L-1,3-Dicarboxypropyl)-L-lysine. N6-(L-1,3-Dicarboxypropyl)-L-lysine + NADP+ + H2O <=> L-Glutamate + L-2-Aminoadipate 6-semialdehyde + NADPH + H+ (R02315, EC 1.5.1.10). Catalysed by saccharopine dehydrogenase (NADP+, L-glutamate forming): sdh (DDB_G0285267).
- L-Aspartate <=> Oxaloacetate. L-Aspartate + 2-Oxoglutarate <=> Oxaloacetate + L-Glutamate (R00355, EC 2.6.1.1). Catalysed by aspartate aminotransferase, cytoplasmic: aatB; aspartate aminotransferase, mitochondrial: aatA.
- L-Aspartate => L-Asparagine. ATP + L-Aspartate + L-Glutamine + H2O <=> AMP + Diphosphate + L-Asparagine + L-Glutamate (R00578, EC 6.3.5.4). Catalysed by asparagine synthase (glutamine-hydrolysing): asnB (DDB_G0275515), asns (DDB_G0286059).
- L-Glutamate => L-Glutamine. ATP + L-Glutamate + Ammonia <=> ADP + Orthophosphate + L-Glutamine (R00253, EC 6.3.1.2). Catalysed by glutamine synthetase: glnA1 (DDB_G0276835), glnA3 (DDB_G0279591), glnA2 (DDB_G0295755).
- Glycine <=> L-Serine. 5,10-Methylenetetrahydrofolate + Glycine + H2O <=> Tetrahydrofolate + L-Serine (R00945, EC 2.1.2.1). Catalysed by glycine hydroxymethyltransferase: shmt1 (DDB_G0277947), shmt2 (DDB_G0291652).
- L-Serine => Pyruvate. L-Serine <=> Pyruvate + Ammonia (R00220, EC 4.3.1.17, 4.3.1.19). Catalysed by threonine dehydratase: DDB_G0277245; L-serine/L-threonine ammonia-lyase: sds.
- 2-Oxoglutarate <=> L-Glutamate. L-Alanine + 2-Oxoglutarate <=> Pyruvate + L-Glutamate (R00258, EC 2.6.1.2). Catalysed by alanine transaminase: DDB_G0285899.
- (S)-1-Pyrroline-5-carboxylate => L-Proline. L-Proline + NAD+ <=> (S)-1-Pyrroline-5-carboxylate + NADH + H+ (R01248, EC 1.5.1.2). Catalysed by pyrroline-5-carboxylate reductase: DDB_G0288671.
- O-Phospho-L-serine => L-Cysteine. O-Phospho-L-serine + Hydrogen sulfide <=> L-Cysteine + Orthophosphate (R07274, EC 2.5.1.47). Catalysed by cysteine synthase: cysK.
- L-Phenylalanine => L-Tyrosine. Tetrahydrobiopterin + L-Phenylalanine + Oxygen <=> Dihydrobiopterin + L-Tyrosine + H2O (R01795, EC 1.14.16.1). Catalysed by phenylalanine-4-hydroxylase: pah (DDB_G0278781).
- L-Leucine <=> 4-Methyl-2-oxopentanoate. L-Leucine + 2-Oxoglutarate <=> 4-Methyl-2-oxopentanoate + L-Glutamate (R01090, EC 2.6.1.42). Catalysed by branched-chain amino acid aminotransferase: bcaA.

Modules complete in this genome:
- Serine biosynthesis, glycerate-3P => serine (M00020)
- Ornithine biosynthesis, glutamate => ornithine (M00028)
- Cysteine biosynthesis, homocysteine + serine => cysteine (M00338)
- Citrate cycle, first carbon oxidation, oxaloacetate => 2-oxoglutarate (M00010)
- Glycolysis, core module involving three-carbon compounds (M00002)
- PRPP biosynthesis, ribose-5P => PRPP (M00005)
- Pentose phosphate pathway, non-oxidative phase, fructose-6P => ribose-5P (M00007)
